Butanoate metabolism in an organism or community that the file does not name
Subsystem of Model Exported from COBRA Toolbox (emilpaulitz/PCM), a genome-scale metabolic model of an organism or community that the file does not name. It holds 5 reactions.

- Glutamate + H+, proton + 0.448082 prot_standard -> 4-Aminobutanoate + CO2, carbon dioxide in the chloroplast. L-glutamate 1-carboxy-lyase (4-aminobutanoate-forming) (EC 4.1.1.15), no gene assigned. Evidence and GPR from Uniprot or BRENDA
- alpha-Ketoglutarate, 2-Oxoglutarate + H+, proton + 4-Aminobutanoate + 0.448082 prot_standard -> Glutamate + Succinate semialdehyde in the chloroplast. 4-aminobutanoate:2-oxoglutarate aminotransferase (EC 2.6.1.19), no gene assigned. Evidence and GPR from Uniprot or BRENDA
- Glutamate + Succinate semialdehyde + 0.448082 prot_standard -> alpha-Ketoglutarate, 2-Oxoglutarate + H+, proton + 4-Aminobutanoate in the chloroplast. 4-aminobutanoate:2-oxoglutarate aminotransferase (reversible) (EC 2.6.1.19), no gene assigned. Evidence and GPR from Uniprot or BRENDA
- H2O, water + Succinate semialdehyde + NAD+ + 0.448082 prot_standard -> NADH + Succinate + H+, proton in the chloroplast. succinate-semialdehyde:NAD+ oxidoreductase (EC 1.2.1.16, 1.2.1.24), no gene assigned. Evidence and GPR from Uniprot or BRENDA
- Succinate + Quinone + 0.448082 prot_standard -> 2 H+, proton + Hydroquinone + Fumarate in the chloroplast. succinate:quinone oxidoreductase (EC 1.3.5.1), no gene assigned. Imported from aragem model, gpr from Uniprot